purine nucleobases degradation II (anaerobic) in Roseicyclus elongatus
Subsystem of Roseibacterium-elongatum (paromita98/RECONSTRUCTION-OF-GENOME-SCALE-METABOLIC-MODEL), a genome-scale metabolic model of Roseicyclus elongatus. It holds 19 reactions and 5 genes.

reaction | equation | compartment | EC | gene rule | PMID
ATP:acetate phosphotransferase | ATP + Acetate ⇌ ADP + Acetylphosphate | cytosol | 2.7.2.15, 2.7.2.1 | - | -
acetyl-CoA:phosphate acetyltransferase | Phosphate + Acetyl-CoA ⇌ CoA + Acetylphosphate | cytosol | 2.3.1.8 | - | -
5,10-methylenetetrahydrofolate:NADP+ oxidoreductase | NADP + 5-10-Methylenetetrahydrofolate ⇌ NADPH + 5-10-Methenyltetrahydrofolate | cytosol | 1.5.1.5 | NZ_CP004372_1_3436709_3435984 | -
5,10-Methenyltetrahydrofolate 5-hydrolase(decyclizing) | H2O + 5-10-Methenyltetrahydrofolate ⇌ H+ + 10-Formyltetrahydrofolate | cytosol | 3.5.4.9 | NZ_CP004372_1_3436709_3435984 | -
10-Formyltetrahydrofolate amidohydrolase | H2O + 10-Formyltetrahydrofolate → H+ + Formate + Tetrahydrofolate | cytosol | 3.5.1.10 | NZ_CP004372_1_3435705_3434878 | -
5,10-Methylenetetrahydrofolate:glycine hydroxymethyltransferase | H2O + Glycine + 5-10-Methylenetetrahydrofolate ⇌ L-Serine + Tetrahydrofolate | cytosol | 2.1.2.1 | NZ_CP004372_1_3521894_3523150 | -
L-serine ammonia-lyase | L-Serine → Pyruvate + NH3 | cytosol | 4.3.1.17, 4.2.1.13 | - | -
pyruvate ferredoxin oxidoreductase | H+ + CO2 + Acetyl-CoA + 2 Reducedferredoxin ⇌ Pyruvate + CoA + 2 Oxidizedferredoxin | cytosol | 1.2.7.1, 1.2.7.2 | - | -
PDH2 | 2 H+ + Pyruvate + CoA + FMN → CO2 + Acetyl-CoA + FMNH2 | cytosol | 1.2.7.1, 1.2.7.2 | - | -
2-oxobutanoate:ferredoxin 2-oxidoreductase (CoA-propionylating) | CoA + 2-Oxobutyrate + 2 Oxidizedferredoxin → H+ + CO2 + Propionyl-CoA + 2 Reducedferredoxin | cytosol | 1.2.7.1, 1.2.7.2 | - | -
L-Serine hydro-lyase (deaminating) | L-Serine ⇌ H2O + Dehydroalanine | cytosol | 4.3.1.17, 4.2.1.13 | - | -
2-Aminoacrylate aminohydrolase | H2O + Dehydroalanine → Pyruvate + NH3 | cytosol | 4.3.1.17, 4.2.1.13 | - | -
5,10-methylenetetrahydromethanopterin:glycine hydroxymethyltransferase | L-Serine + H4MPT → H2O + Glycine + 5,10-Methylenetetrahydromethanopterin | cytosol | 2.1.2.1 | NZ_CP004372_1_3521894_3523150 | - Closed in the default model.
5-Formiminotetrahydrofolate:glycine N-formiminotransferase | Glycine + 5-Formiminotetrahydrofolate ⇌ Tetrahydrofolate + Formiminoglycine | cytosol | 2.1.2.4 | - | -
Guanine aminohydrolase | H2O + H+ + Guanine → NH3 + XAN | cytosol | 3.5.4.3 | NZ_CP004372_1_3257635_3258873 | -
hypoxanthine:NAD+ oxidoreductase | H2O + NAD + HYXN ⇌ H+ + NADH + XAN | cytosol | 1.17.1.4, 1.1.1.204 | NZ_CP004372_1_2425904_2428234 | -
xanthine:NAD+ oxidoreductase | H2O + NAD + XAN ⇌ H+ + NADH + Urate | cytosol | 1.17.1.4, 1.1.1.204 | NZ_CP004372_1_2425904_2428234 | -
5-Formiminotetrahydrofolate ammonia-lyase (cyclizing) | 2 H+ + 5-Formiminotetrahydrofolate → NH3 + 5-10-Methenyltetrahydrofolate | cytosol | 4.3.1.4 | - | -
4-aminoimidazole aminohydrolase | H2O + Aminoimidazole ⇌ H+ + NH3 + Imidazolone | cytosol | 3.5.4.8 | - | -